One subsystem of Tepidimicrobiaceae_MAG_07_testmultiplegenomes (TheMEMOLab/SalmonMicrobialGenomeAtlas_SMGA), a genome-scale metabolic model of an organism or community that the file does not name: 5 reactions and 1 gene.

reaction | equation | compartment | EC | gene rule | PMID
Hydroxymethylglutaryl CoA synthase | CoA + H+ + Hydroxymethylglutaryl-CoA <=> Acetoacetyl-CoA + Acetyl-CoA + H2O | cytosol | 2.3.3.10 | - | -
Mevalonate Kinase (ATP) Cytosol | ATP + (R)-mevalonate => (R)-5-phosphonatomevalonate(3-) + ADP + H+ | cytosol | - | - | -
Phosphomevalonate Kinase, Cytosol | (R)-5-phosphonatomevalonate(3-) + ATP => (R)-5-Diphosphomevalonate + ADP | cytosol | - | - | -
Diphosphomevalonate Decarboxylase, Cytosol | (R)-5-Diphosphomevalonate + ATP => ADP + CO2 + Isopentenyl diphosphate + phosphate | cytosol | - | - | -
Isopentenyl-Diphosphate D-Isomerase | Isopentenyl diphosphate <=> Dimethylallyl diphosphate | cytosol | 5.3.3.2 | Tepidimicrobiaceae_MAG_07__testmultiplegenomes.RAST.CDS.265 | -

Subsystem: Squalene and cholesterol synthesis